One subsystem of SRR9206397.asm1 (Gibbons-Lab/2021_microbiome_course_data), a genome-scale metabolic model of an organism or community that the file does not name: 3 reactions and 3 genes.
The model file names no subsystems; reactions are grouped by the subsystem or pathway that their identifiers have in BiGG, VMH, KEGG or MetaCyc, so a group may be only a fragment of its pathway.

reaction | equation | compartment | EC | gene rule | PMID
Adenosine 5'-phosphosulfate reductase; | Adenosine 5'-phosphosulfate + Reduced thioredoxin => AMP + 2 H+ + Sulfite + Oxidized thioredoxin | cytosol | 1.8.4.10 | k141_30_11 or k141_78_68 | -
FMNH2 dependent monooxygenase | Reduced FMN + O2 + Taurine => Aminoacetaldehyde + FMN C17H19N4O9P + H2O + H+ + Sulfite | cytosol | - | - | -
Sulfite reductase (menaquinol) periplasmic | 2 H+ [periplasm] + 3 Menaquinol 8 [cytosol] + Sulfite [periplasm] => 3 H2O [periplasm] + Hydrogen sulfide [periplasm] + 3 Menaquinone 8 [cytosol] | several | - | k141_127_22 | -

Subsystem: Sulfur metabolism